# Cardiolipin Biosynthesis CL(14:0/16:0/22:5(4Z,7Z,10Z,13Z,16Z)/20:3(11Z,14Z,17Z)) (SMP0199937)

Organism: Homo sapiens
Category: Metabolite Pathway / Metabolic

## Summary
Cardiolipin (CL) is an important component of the inner mitochondrial membrane where it constitutes about 20% of the total lipid composition. It is essential for the optimal function of numerous enzymes that are involved in mitochondrial energy metabolism (Wikipedia). Cardiolipin biosynthesis occurs mainly in the mitochondria, but there also exists an alternative synthesis route for CDP-diacylglycerol that takes place in the endoplasmic reticulum. This second route may supplement this pathway. All membrane-localized enzymes are coloured dark green in the image. First, dihydroxyacetone phosphate (or glycerone phosphate) from glycolysis is used by the cytosolic enzyme glycerol-3-phosphate dehydrogenase [NAD(+)] to synthesize sn-glycerol 3-phosphate. Second, the mitochondrial outer membrane enzyme glycerol-3-phosphate acyltransferase esterifies an acyl-group to the sn-1 position of sn-glycerol 3-phosphate to form 1-acyl-sn-glycerol 3-phosphate (lysophosphatidic acid or LPA). Third, the enzyme 1-acyl-sn-glycerol-3-phosphate acyltransferase converts LPA into phosphatidic acid (PA or 1,2-diacyl-sn-glycerol 3-phosphate) by esterifying an acyl-group to the sn-2 position of the glycerol backbone. PA is then transferred to the inner mitochondrial membrane to continue cardiolipin synthesis. Fourth, magnesium-dependent phosphatidate cytidylyltransferase catalyzes the conversion of PA into CDP-diacylglycerol. Fifth, CDP-diacylglycerol--glycerol-3-phosphate 3-phosphatidyltransferase synthesizes phosphatidylglycerophosphate (PGP). Sixth, phosphatidylglycerophosphatase and protein-tyrosine phosphatase dephosphorylates PGP to form phosphatidylglycerol (PG). Last, cardiolipin synthase catalyzes the synthesis of cardiolipin by transferring a phosphatidyl group from a second CDP-diacylglycerol to PG. It requires a divalent metal cation cofactor.

## Proteins
Glycerol-3-phosphate dehydrogenase [NAD(+)], cytoplasmic (GPD1, P21695); 1-Acyl-sn-glycerol-3-phosphate acyltransferase epsilon (AGPAT5, Q9NUQ2); Phosphatidate cytidylyltransferase 2 (CDS2, O95674); CDP-diacylglycerol--glycerol-3-phosphate 3-phosphatidyltransferase, mitochondrial (PGS1, Q32NB8); Phosphatidylglycerophosphatase and protein-tyrosine phosphatase 1 (PTPMT1, Q8WUK0); Cardiolipin synthase (CRLS1, Q9UJA2); Glycerol-3-phosphate acyltransferase

## Genes in the diagram
GPAM

## Metabolites
CDP-DG(14:0/16:0); Coenzyme A; Cytidine monophosphate; Cytidine triphosphate; Dihydroxyacetone phosphate; Glycerol 3-phosphate; Hydrogen Ion; LysoPA(14:0/0:0); NAD; NADH; PA(14:0/16:0); PG(16:0/16:0); PGP(14:0/16:0); Phosphate; Pyrophosphate; Tetradecanoyl-CoA ; Water

## Reactions among these elements
1. Dihydroxyacetone phosphate + NADH => Glycerol 3-phosphate + NAD; catalysed by Glycerol-3-phosphate dehydrogenase [NAD(+)], cytoplasmic (GPD1)
2. CDP-DG(14:0/16:0) + Glycerol 3-phosphate => PGP(14:0/16:0) + Cytidine monophosphate; catalysed by CDP-diacylglycerol--glycerol-3-phosphate 3-phosphatidyltransferase, mitochondrial
3. Tetradecanoyl-CoA  + Glycerol 3-phosphate => Coenzyme A + LysoPA(14:0/0:0); catalysed by Glycerol-3-phosphate acyltransferase (GPAM), glycerol-3-phosphate acyltransferase

## References
PMID 16678169, PMID 21173190, PMID 22409430, PMID 18238778, PMID 16460752, PMID 24549054, PMID 7772607, PMID 14702039, PMID 17974005